L-arabinose degradation II in an organism or community that the file does not name
Subsystem of filtered-Reactions.tbl (DriesClose/Validation-PaRMMoSaHN), a genome-scale metabolic model of an organism or community that the file does not name. It holds 27 reactions and 7 genes.

- NAD + Glycerol ⇌ H+ + NADH + D-Glyceraldehyde in the cytosol. Glycerol:NAD+ oxidoreductase (EC 1.1.1.1), encoded by EGBHEG_13255 or EGBHEG_22150 or EGBHEG_23635.
- NADP + Glycerol ⇌ H+ + NADPH + D-Glyceraldehyde in the cytosol. Glycerol:NADP+ oxidoreductase (EC 1.1.1.2), encoded by EGBHEG_00935 or EGBHEG_03285 or EGBHEG_13255.
- NADP + Xylitol ⇌ H+ + NADPH + Xylose in the cytosol. Xylitol:NADP+ oxidoreductase (EC 1.1.1.21, 1.1.1.139), encoded by EGBHEG_13255.
- NAD + L-Lyxitol ⇌ H+ + NADH + L-Arabinose in the cytosol. L-Arabitol:NAD+ 1-oxidoreductase (EC 1.1.1.21, 1.1.1.139), encoded by EGBHEG_13255.
- NADP + L-Lyxitol ⇌ H+ + NADPH + L-Arabinose in the cytosol. L-Arabitol:NADP+ 1-oxidoreductase (EC 1.1.1.21, 1.1.1.139), encoded by EGBHEG_13255.
- NADP + Sorbitol ⇌ H+ + NADPH + D-Glucose in the cytosol. D-Glucitol:NADP+ 1-oxidoreductase (EC 1.1.1.21, 1.1.1.139), encoded by EGBHEG_13255.
- NAD + L-Lyxitol ⇌ H+ + NADH + L-Lyxulose in the cytosol. L-arabinitol:NAD+ 4-oxidoreductase (L-xylulose-forming) (EC 1.1.1.12), encoded by EGBHEG_14800.
- NADP + 1,2-Propanediol ⇌ H+ + NADPH + Lactaldehyde in the cytosol. Propane-1,2-diol:NAD+ 1-oxidoreductase (EC 1.1.1.21, 1.1.1.139), encoded by EGBHEG_13255.
- NAD + Lactaldehyde ⇌ H+ + NADH + 2-Oxopropanal in the cytosol. Lactaldehyde:NAD+ 1-oxidoreductase (EC 1.1.1.21, 1.1.1.139), encoded by EGBHEG_13255.
- NAD + D-Lactaldehyde ⇌ H+ + NADH + 2-Oxopropanal in the cytosol. (R)-Lactaldehyde:NAD+ oxidoreductase (EC 1.1.1.21, 1.1.1.139), encoded by EGBHEG_13255 or EGBHEG_14870.
- NAD + L-Lactaldehyde ⇌ H+ + NADH + 2-Oxopropanal in the cytosol. Lactaldehyde:NAD+ 1-oxidoreductase (EC 1.1.1.21, 1.1.1.139), encoded by EGBHEG_13255.
- NAD + Alditol ⇌ H+ + NADH + Aldose in the cytosol. Alditol:NAD+ 1-oxidoreductase (EC 1.1.1.21, 1.1.1.139), encoded by EGBHEG_13255.
- NADP + Alditol ⇌ H+ + NADPH + Aldose in the cytosol. Alditol:NADP+ 1-oxidoreductase (EC 1.1.1.21, 1.1.1.139), encoded by EGBHEG_13255.
- H+ + NADH + Galactose ⇌ NAD + Dulcose in the cytosol. galactitol:NAD+ 1-oxidoreductase (EC 1.1.1.21, 1.1.1.139), encoded by EGBHEG_13255.
- H+ + NADPH + Galactose ⇌ NADP + Dulcose in the cytosol. galactitol:NADP+ 1-oxidoreductase (EC 1.1.1.21, 1.1.1.139), encoded by EGBHEG_13255.
- H+ + NADH + beta D-Galactose ⇌ NAD + Dulcose in the cytosol. galactitol:NAD+ 1-oxidoreductase (EC 1.1.1.21, 1.1.1.139), encoded by EGBHEG_13255.
- H+ + NADH + alpha-D-Galactose ⇌ NAD + Dulcose in the cytosol. galactitol:NAD+ 1-oxidoreductase (EC 1.1.1.21, 1.1.1.139), encoded by EGBHEG_13255.
- H+ + NADPH + beta D-Galactose ⇌ NADP + Dulcose in the cytosol. galactitol:NADP+ 1-oxidoreductase (EC 1.1.1.21, 1.1.1.139), encoded by EGBHEG_13255.
- H+ + NADPH + alpha-D-Galactose ⇌ NADP + Dulcose in the cytosol. galactitol:NADP+ 1-oxidoreductase (EC 1.1.1.21, 1.1.1.139), encoded by EGBHEG_13255.
- NADP + Xylitol ⇌ H+ + NADPH + alpha-D-Xylose in the cytosol. xylitol:NADP+ oxidoreductase (EC 1.1.1.21, 1.1.1.139), encoded by EGBHEG_13255.
- NADP + Xylitol ⇌ H+ + NADPH + beta-D-Xylose in the cytosol. xylitol:NADP+ oxidoreductase (EC 1.1.1.21, 1.1.1.139), encoded by EGBHEG_13255.
- NAD + L-Lyxitol ⇌ H+ + NADH + beta-L-Arabinose in the cytosol. L-Arabitol:NAD+ 1-oxidoreductase (EC 1.1.1.21, 1.1.1.139), encoded by EGBHEG_13255.
- NADP + L-Lyxitol ⇌ H+ + NADPH + beta-L-Arabinose in the cytosol. L-Arabitol:NADP+ 1-oxidoreductase (EC 1.1.1.21, 1.1.1.139), encoded by EGBHEG_13255.
- NAD + L-Lyxitol ⇌ H+ + NADH + alpha-L-Arabinose in the cytosol. L-Arabitol:NAD+ 1-oxidoreductase (EC 1.1.1.21, 1.1.1.139), encoded by EGBHEG_13255.
- NADP + L-Lyxitol ⇌ H+ + NADPH + alpha-L-Arabinose in the cytosol. L-Arabitol:NADP+ 1-oxidoreductase (EC 1.1.1.21, 1.1.1.139), encoded by EGBHEG_13255.
- NADP + (2S)-propane-1,2-diol ⇌ H+ + NADPH + L-Lactaldehyde in the cytosol. Propane-1,2-diol:NAD+ 1-oxidoreductase (EC 1.1.1.21, 1.1.1.139), encoded by EGBHEG_13255.
- NADP + (R)-1,2-Propanediol ⇌ H+ + NADPH + D-Lactaldehyde in the cytosol. Propane-1,2-diol:NAD+ 1-oxidoreductase (EC 1.1.1.21, 1.1.1.139), encoded by EGBHEG_13255.

Genes: EGBHEG_13255, EGBHEG_22150, EGBHEG_23635, EGBHEG_00935, EGBHEG_03285, EGBHEG_14800, EGBHEG_14870